One subsystem of Staphylococcus aureus subsp. aureus COL (ModelSEED/ProjectNotebooks), a genome-scale metabolic model of Staphylococcus aureus subsp. aureus COL: 8 reactions and 5 genes.
The model file names no subsystems; reactions are grouped by the subsystem or pathway that their identifiers have in BiGG, VMH, KEGG or MetaCyc, so a group may be only a fragment of its pathway.

- 5-Methyltetrahydrofolate + NADP <=> NADPH + H+ + 5-10-Methylenetetrahydrofolate in the cytosol. 5-methyltetrahydrofolate:NADP+ oxidoreductase (EC 1.5.1.20), encoded by peg_887.
- NADP + 5-10-Methylenetetrahydrofolate <=> NADPH + 5-10-Methenyltetrahydrofolate in the cytosol. 5,10-methylenetetrahydrofolate:NADP+ oxidoreductase (EC 1.5.1.5), encoded by peg_1240.
- 5-10-Methenyltetrahydrofolate + H2O <=> H+ + 10-Formyltetrahydrofolate in the cytosol. 5,10-Methenyltetrahydrofolate 5-hydrolase(decyclizing) (EC 3.5.4.9), encoded by peg_1240 or peg_448.
- Formate + Tetrahydrofolate + ATP <=> ADP + 10-Formyltetrahydrofolate + Phosphate in the cytosol. Formate:tetrahydrofolate ligase (ADP-forming) (EC 6.3.4.3), encoded by peg_448.
- 5-Methyltetrahydrofolate + NAD <=> H+ + NADH + 5-10-Methylenetetrahydrofolate in the cytosol. 5-methyltetrahydrofolate:NAD+ oxidoreductase (EC 1.5.1.20), encoded by peg_887.
- 5-Formyltetrahydrofolate + ATP => 5-10-Methenyltetrahydrofolate + ADP + Phosphate in the cytosol. 5-Formyltetrahydrofolate cyclo-ligase (ADP-forming) (EC 6.3.3.2), encoded by peg_1308.
- Tetrahydrofolate + NADP <=> NADPH + Dihydrofolate + H+ in the cytosol. 5,6,7,8-Tetrahydrofolate:NADP+ oxidoreductase (EC 1.5.1.3), encoded by peg_1696.
- Dihydrofolate + NADP <=> NADPH + H+ + Folate in the cytosol. Dihydrofolate:NADP+ oxidoreductase (EC 1.5.1.3), encoded by peg_1696.

Genes: peg_887, peg_1240, peg_1308, peg_1696, peg_448

Subsystem: One carbon pool by folate